One subsystem of SRR9205558.asm1 (Gibbons-Lab/2021_microbiome_course_data), a genome-scale metabolic model of an organism or community that the file does not name: 11 reactions and 7 genes.
The model file names no subsystems; reactions are grouped by the subsystem or pathway that their identifiers have in BiGG, VMH, KEGG or MetaCyc, so a group may be only a fragment of its pathway.

reaction | equation | compartment | EC | gene rule | PMID
L-arginine transport via ABC system | L-Arginine [extracellular space] + ATP [cytosol] + H2O [cytosol] → ADP [cytosol] + L-Arginine [cytosol] + H+ [cytosol] + Phosphate [cytosol] | several | 3.6.3.21 | k141_108_61 or k141_116_288 or k141_20_293 or k141_68_22 | -
L-asparagine transport via ABC system | L-Asparagine [extracellular space] + ATP [cytosol] + H2O [cytosol] → ADP [cytosol] + L-Asparagine [cytosol] + H+ [cytosol] + Phosphate [cytosol] | several | - | k141_108_61 or k141_116_288 or k141_68_22 | -
Glycine transport via ABC system | ATP [cytosol] + Glycine [extracellular space] + H2O [cytosol] → ADP [cytosol] + Glycine [cytosol] + H+ [cytosol] + Phosphate [cytosol] | several | - | k141_108_61 or k141_116_288 or k141_68_22 | -
L-lysine transport via ABC system | ATP [cytosol] + H2O [cytosol] + L-Lysine [extracellular space] → ADP [cytosol] + H+ [cytosol] + L-Lysine [cytosol] + Phosphate [cytosol] | several | 3.6.3.21 | k141_108_61 or k141_116_288 or k141_68_22 | -
NAabc | ATP [cytosol] + H2O [cytosol] + Sodium [extracellular space] → ADP [cytosol] + H+ [cytosol] + Sodium [cytosol] + Phosphate [cytosol] | several | - | k141_108_95 or k141_119_30 | -
PHEabc | ATP [cytosol] + H2O [cytosol] + L-Phenylalanine [extracellular space] → ADP [cytosol] + H+ [cytosol] + L-Phenylalanine [cytosol] + Phosphate [cytosol] | several | - | k141_108_61 or k141_116_288 or k141_68_22 | -
Raffinose transport via ABC system (import) | ATP [cytosol] + H2O [cytosol] + Raffinose [extracellular space] → ADP [cytosol] + H+ [cytosol] + Phosphate [cytosol] + Raffinose [cytosol] | several | - | - | -
L-serine transport via ABC system | ATP [cytosol] + H2O [cytosol] + L-Serine [extracellular space] → ADP [cytosol] + H+ [cytosol] + Phosphate [cytosol] + L-Serine [cytosol] | several | - | k141_108_61 or k141_116_288 or k141_68_22 | -
L-threonine transport via ABC system | ATP [cytosol] + H2O [cytosol] + L-Threonine [extracellular space] → ADP [cytosol] + H+ [cytosol] + Phosphate [cytosol] + L-Threonine [cytosol] | several | - | k141_108_61 or k141_115_323 or k141_116_288 or k141_68_22 | -
TRPabc | ATP [cytosol] + H2O [cytosol] + L-Tryptophan [extracellular space] → ADP [cytosol] + H+ [cytosol] + Phosphate [cytosol] + L-Tryptophan [cytosol] | several | - | k141_108_61 or k141_116_288 or k141_68_22 | -
TYRabc | ATP [cytosol] + H2O [cytosol] + L-Tyrosine [extracellular space] → ADP [cytosol] + H+ [cytosol] + Phosphate [cytosol] + L-Tyrosine [cytosol] | several | - | k141_108_61 or k141_116_288 or k141_68_22 | -

Genes: k141_108_61, k141_116_288, k141_20_293, k141_68_22, k141_108_95, k141_119_30, k141_115_323

Subsystem: ATP-driven transport